Pantothenate and CoA biosynthesis in Chlamydomonas reinhardtii
Subsystem of iCre1355_auto (FarukEfe/McMasterU-iGEM-2025-Modelling), a genome-scale metabolic model of Chlamydomonas reinhardtii. It holds 22 reactions and 19 genes.

reaction | equation | compartment | EC | gene rule | PMID
2-dehydropantoate formaldehyde-lyase (3-methyl-2-oxobutanoate-forming) | 2-Dehydropantoate <=> 3-Methyl-2-oxobutanoate + Formaldehyde | cytosol | 2.1.2.11, 4.1.2.12 | Cre12.g508550.t1.1 | -
CoA:apo-[acyl-carrier-protein] pantetheinephosphotransferase, cytosol | CoA + Apo-[acyl-carrier-protein] <=> Adenosine 3',5'-bisphosphate + acyl carrier protein | cytosol | 2.7.8.7 | (Cre01.g018500.t1.1 or Cre07.g323750.t1.1) and Cre13.g577100.t1.2 | -
CoA:apo-[acyl-carrier-protein] pantetheinephosphotransferase, chloroplast | CoA + Apo-[acyl-carrier-protein] <=> Adenosine 3',5'-bisphosphate + acyl carrier protein | chloroplast | 2.7.8.7 | (Cre01.g018500.t1.1 or Cre07.g323750.t1.1) and Cre13.g577100.t1.2 | -
Pantoate:NADP+ 2-oxidoreductase, mitochondria | (R)-Pantoate + NADP+ <=> 2-Dehydropantoate + NADPH + H+ | mitochondria | - | Cre03.g163350.t1.2 | -
Pantoate:NADP+ 2-oxidoreductase, nucleus | (R)-Pantoate + NADP+ <=> 2-Dehydropantoate + NADPH + H+ | nucleus | 1.1.1.169 | Cre03.g163350.t1.2 | -
CoA:apo-[acyl-carrier-protein] pantetheinephosphotransferase, mitochondria | CoA + Apo-[acyl-carrier-protein] <=> Adenosine 3',5'-bisphosphate + acyl carrier protein | mitochondria | - | (Cre01.g018500.t1.1 or Cre07.g323750.t1.1) and Cre13.g577100.t1.2 | -
ATP:pantothenoyl-L-cysteine 4'-phosphotransferase | ATP + N-((R)-pantothenoyl)-L-cysteine => ADP + N-((R)-4-Phosphopantothenoyl)-L-cysteine + H+ | cytosol | 2.7.1.33 | Cre13.g572500.t1.2 or Cre13.g591400.t1.1 | -
L-cysteine carboxy-lyase | N-((R)-4-Phosphopantothenoyl)-L-cysteine + H+ => Pantetheine 4'-phosphate + CO2 | cytosol | - | Cre10.g423450.t1.2 | -
ATP:pantetheine-4'-phosphate adenylyltransferase | ATP + Pantetheine 4'-phosphate + 2 H+ <=> Diphosphate + Dephospho-CoA | cytosol | 2.7.7.3 | Cre13.g590550.t1.1 | -
ATP:dephospho-CoA 3'-phosphotransferase | ATP + Dephospho-CoA => ADP + CoA + H+ | cytosol | - | Cre10.g436150.t1.1 or Cre13.g586250.t1.2 | -
ATP:pantetheine 4'-phosphotransferase | ATP + Pantetheine => ADP + Pantetheine 4'-phosphate + H+ | cytosol | 2.7.1.33, 2.7.1.34 | Cre13.g572500.t1.2 or Cre13.g591400.t1.1 | -
ATP:pantothenate 4'-phosphotransferase | ATP + (R)-Pantothenate => ADP + D-4'-Phosphopantothenate + H+ | cytosol | - | Cre13.g572500.t1.2 or Cre13.g591400.t1.1 | -
4'-Phosphopantothenate:L-cysteine ligase | ATP + D-4'-Phosphopantothenate + L-Cysteine => AMP + Diphosphate + N-((R)-4-Phosphopantothenoyl)-L-cysteine + H+ | cytosol | - | Cre01.g048050.t1.2 | -
4'-Phosphopantothenate:L-cysteine ligase (CTP) | CTP + D-4'-Phosphopantothenate + L-Cysteine => CMP + Diphosphate + N-((R)-4-Phosphopantothenoyl)-L-cysteine + H+ | cytosol | - | Cre01.g048050.t1.2 | -
Pantoate:beta-alanine ligase (AMP-forming) | ATP + (R)-Pantoate + beta-Alanine => AMP + Diphosphate + (R)-Pantothenate + 3 H+ | mitochondria | 6.3.2.1 | Cre02.g090150.t1.2 | -
pyruvate:pyruvate acetaldehydetransferase (decarboxylating), chloroplast | 2 Pyruvate + H+ => (S)-2-Acetolactate + CO2 | chloroplast | 2.2.1.6 | Cre01.g055453.t1.1 and Cre09.g386758.t1.1 | -
2,3-Dihydroxy-3-methylbutanoate:NADP+ oxidoreductase (isomerizing), chloroplast | (S)-2-Acetolactate + NADPH + H+ => (R)-2,3-Dihydroxy-3-methylbutanoate + NADP+ | chloroplast | 1.1.1.383, 1.1.1.86 | Cre10.g434750.t1.2 | -
pyruvate:pyruvate acetaldehydetransferase (decarboxylating), mitochondria | 2 Pyruvate + H+ => (S)-2-Acetolactate + CO2 | mitochondria | - | Cre01.g055453.t1.1 and Cre09.g386758.t1.1 | -
2,3-Dihydroxy-3-methylbutanoate:NADP+ oxidoreductase (isomerizing), mitochondria | (S)-2-Acetolactate + NADPH + H+ => (R)-2,3-Dihydroxy-3-methylbutanoate + NADP+ | mitochondria | - | Cre10.g434750.t1.2 | -
2,3-Dihydroxy-3-methylbutanoate hydro-lyase | (R)-2,3-Dihydroxy-3-methylbutanoate => 3-Methyl-2-oxobutanoate + H2O | mitochondria | - | Cre03.g206600.t1.2 | -
branched-chain-amino-acid transaminase, valine forming, mitochondria | 3-Methyl-2-oxobutanoate + L-Glutamate <=> L-Valine + 2-Oxoglutarate | mitochondria | - | Cre10.g458050.t1.2 or Cre05.g245900.t1.2 | -
5,10-Methylenetetrahydrofolate:3-methyl-2-oxobutanoate hydroxymethyltransferase | 5,10-Methylenetetrahydrofolate + 3-Methyl-2-oxobutanoate + H2O => 5,6,7,8-Tetrahydrofolate + 2-Dehydropantoate | mitochondria | 2.1.2.11 | Cre12.g508550.t1.1 | -

Genes: Cre12.g508550.t1.1, Cre01.g018500.t1.1, Cre07.g323750.t1.1, Cre13.g577100.t1.2, Cre13.g590550.t1.1, Cre10.g458050.t1.2, Cre05.g245900.t1.2, Cre03.g163350.t1.2, Cre10.g436150.t1.1, Cre13.g586250.t1.2, Cre13.g572500.t1.2, Cre13.g591400.t1.1, Cre10.g423450.t1.2, Cre03.g206600.t1.2, Cre10.g434750.t1.2, Cre02.g090150.t1.2, Cre01.g055453.t1.1, Cre09.g386758.t1.1, Cre01.g048050.t1.2